SRR9222392.asm1 (Gibbons-Lab/2021_microbiome_course_data): Carbohydrates and related molecules
Organism: an organism or community that the file does not name
16 reactions and 10 genes.
The model file names no subsystems; reactions are grouped by the subsystem or pathway that their identifiers have in BiGG, VMH, KEGG or MetaCyc, so a group may be only a fragment of its pathway.

1. Aldehyde dehydrogenase  propanal  NAD (ALDD3)
   H2O + NAD+ + Propanal → 2 H+ + NADH + Propionate (n-C3:0)  (cytosol)
   Genes: k79_797_12
   MetaNetX MNXR95751

2. Aldehyde dehydrogenase  aminoacetaldehyde  NAD (ALDD31_1)
   Aminoacetaldehyde C2H5NO + H2O + NAD+ → Glycine + 2 H+ + NADH  (cytosol)
   Genes: k79_797_12
   MetaNetX MNXR95752

3. Aldehyde dehydrogenase  methylmalonate semialdehyde  NAD (ALDD4x)
   H2O + S Methylmalonate semialdehyde + NAD+ → 2 H+ + Methylmalonate + NADH  (cytosol)
   Genes: k79_797_12
   MetaNetX MNXR95756

4. Aldehyde dehydrogenase  hexanal  NAD (ALDD6), EC 1.2.1.3, 1.2.1.36, 1.2.1.48, 1.2.1.5
   H2O + Hexanal + NAD+ → 2 H+ + Hexanoate (n-C6:0) + NADH  (cytosol)
   Genes: k79_797_12
   MetaNetX MNXR95758

5. Arabinose reductase (ARABRr), EC 1.1.1.2, 1.1.1.21
   L-Arabinose + H+ + NADPH ⇌ L Arabinitol + NADP+  (cytosol)
   Genes: k79_699_162
   MetaNetX MNXR95911

6. Beta glucosidase  cellobiose (BG_CELLB), EC 3.2.1.21, 3.2.1.74
   Cellobiose + H2O → 2 D-Glucose  (extracellular space)
   Genes: k79_699_165 or k79_868_49
   KEGG R00306, R06104; MetaNetX MNXR96241

7. Beta glucosidase  methyl alpha D glucoside (BG_MADG), EC 3.2.1.21
   H2O + Alpha Methyl D glucoside → D-Glucose + Methanol  (extracellular space)
   Genes: k79_868_49
   MetaNetX MNXR142673

8. Beta glucosidase (BG_MBDG), EC 3.2.1.21
   H2O + Beta Methylglucoside → D-Glucose + Methanol  (extracellular space)
   Genes: k79_868_49
   MetaNetX MNXR96248

9. Galactarate dehydratase (GALCTD_1), EC 4.2.1.42
   D Galactarate → 5 Dehydro 4 deoxy D glucarate + H2O  (cytosol)
   Genes: k79_343_29
   Rhea 16005, 16006; KEGG R05608; MetaNetX MNXR99955

10. 5 dehydro 4 deoxyglucarate dehydratase (D4DGCD)
   5 Dehydro 4 deoxy D glucarate + H+ → 2 5 Dioxopentanoate + CO2 + H2O  (cytosol)
   Genes: k79_719_26
   MetaNetX MNXR97069

11. 5 dehydro 4 deoxyglucarate aldolase (GLCRAL_1), EC 4.1.2.20
   5 Dehydro 4 deoxy D glucarate → 2 Hydroxy 3 oxopropanoate + Pyruvate  (cytosol)
   Rhea 27726, 27727; KEGG R02754; MetaNetX MNXR100219

12. 2 hydroxy 3 oxopropionate reductase  NAD (HOXPRx), EC 1.1.1.60
   (R)-Glycerate + NAD+ ⇌ 2 Hydroxy 3 oxopropanoate + H+ + NADH  (cytosol)
   Genes: k79_719_67
   Rhea 18845, 18846; KEGG R01745; MetaNetX MNXR100682

13. Inositol catabolic reactions  lumped (INSCR)
   2-Inosose + ATP → ADP + Dihydroxyacetone phosphate + 2 H+ + Malonate semialdehyde  (cytosol)
   Genes: k79_699_16
   MetaNetX MNXR100843

14. Methyl cis aconitase (MCA)
   2-Methylcitrate ⇌ Methylisocitrate  (cytosol)
   MetaNetX MNXR95385

15. Maltodextrin glucosidase  dextrin (MLTG6)
   Dextrin + 2 H2O → 2 D-Glucose  (cytosol)
   Genes: k79_467_9
   MetaNetX MNXR101624

16. Salicin 6 phosphate glucohydrolase (S6PG), EC 3.2.1.86
   H2O + Salicin 6-phosphate → 2 Hydroxymethyl phenol + D-Glucose 6-phosphate  (cytosol)
   Genes: k79_699_165 or k79_862_48 or (k79_699_165 and k79_862_48)
   MetaNetX MNXR95104